Ubiquinone and other terpenoid-quinone biosynthesis - Escherichia coli O152:H28 SE11 (commensal)
KEGG pathway ecy00130
Organism: Escherichia coli O152:H28 SE11 (commensal) (Prokaryotes > Bacteria > Enterobacteria > Escherichia)
Projected from a reference pathway through KEGG orthologs, so not all of it need apply to this organism.
Class: Metabolism > Metabolism of cofactors and vitamins

Ubiquinone (UQ), also called coenzyme Q, and plastoquinone (PQ) are electron carriers in oxidative phosphorylation and photosynthesis, respectively. The quinoid nucleus of ubiquinone is derived from the shikimate pathway; 4-hydroxybenzoate is directly formed from chorismate in bacteria, while it can be formed from either chorismate or tyrosine in yeast. The following biosynthesis of terpenoid moiety involves reactions of prenylation, decarboxylation, and three hydroxylations alternating with three methylations. The order of these reactions are somewhat different between bacteria and yeast. Phylloquinone (vitamin K1), menaquinone (vitamin K2), and tocopherol (vitamin E) are fat-soluble vitamins. Phylloquinone is a compound present in all photosynthetic plants serving as a cofactor for photosystem I-mediated electron transport. Menaquinone is an obligatory component of the electron-transfer pathway in bacteria.

Menaquinone biosynthesis, chorismate (+ polyprenyl-PP) => menaquinol (module M00116, complete in this genome):
1. Chorismate <=> Isochorismate (R01717, EC 5.4.4.2). Catalysed by isochorismate synthase: ECSE_0660; menaquinone-specific isochorismate synthase: ECSE_2525.
2. Isochorismate => 2-Succinyl-5-enolpyruvyl-6-hydroxy-3-cyclohexene-1-carboxylate. Isochorismate + 2-Oxoglutarate <=> 2-Succinyl-5-enolpyruvyl-6-hydroxy-3-cyclohexene-1-carboxylate + CO2 (R08165, EC 2.2.1.9). Catalysed by 2-succinyl-5-enolpyruvyl-6-hydroxy-3-cyclohexene-1-carboxylate synthase: ECSE_2524.
3. 2-Succinyl-5-enolpyruvyl-6-hydroxy-3-cyclohexene-1-carboxylate => (1R,6R)-6-Hydroxy-2-succinylcyclohexa-2,4-diene-1-carboxylate. 2-Succinyl-5-enolpyruvyl-6-hydroxy-3-cyclohexene-1-carboxylate <=> (1R,6R)-6-Hydroxy-2-succinylcyclohexa-2,4-diene-1-carboxylate + Pyruvate (R08166, EC 4.2.99.20). Catalysed by 2-succinyl-6-hydroxy-2,4-cyclohexadiene-1-carboxylate synthase: ECSE_2523.
4. (1R,6R)-6-Hydroxy-2-succinylcyclohexa-2,4-diene-1-carboxylate => 2-Succinylbenzoate. 2-Succinylbenzoate + H2O <=> (1R,6R)-6-Hydroxy-2-succinylcyclohexa-2,4-diene-1-carboxylate (R04031, EC 4.2.1.113). Catalysed by o-succinylbenzoate synthase: ECSE_2521.
5. 2-Succinylbenzoate => 2-Succinylbenzoyl-CoA. ATP + 2-Succinylbenzoate + CoA <=> AMP + Diphosphate + 2-Succinylbenzoyl-CoA (R04030, EC 6.2.1.26). Catalysed by o-succinylbenzoate---CoA ligase: ECSE_2520.
6. 2-Succinylbenzoyl-CoA <=> 1,4-Dihydroxy-2-naphthoyl-CoA. 2-Succinylbenzoyl-CoA <=> 1,4-Dihydroxy-2-naphthoyl-CoA + H2O (R07263, EC 4.1.3.36). Catalysed by naphthoate synthase: ECSE_2522.
7. 1,4-Dihydroxy-2-naphthoyl-CoA => 1,4-Dihydroxy-2-naphthoate. 1,4-Dihydroxy-2-naphthoyl-CoA + H2O <=> 1,4-Dihydroxy-2-naphthoate + CoA (R07262, EC 3.1.2.28). Catalysed by 1,4-dihydroxy-2-naphthoyl-CoA hydrolase: ECSE_1809.
8. 1,4-Dihydroxy-2-naphthoate + all-trans-Polyprenyl diphosphate => Demethylmenaquinol. all-trans-Polyprenyl diphosphate + 1,4-Dihydroxy-2-naphthoate <=> Demethylmenaquinol + Diphosphate + CO2 (R10757, EC 2.5.1.74). Catalysed by 1,4-dihydroxy-2-naphthoate polyprenyltransferase: ECSE_4219.
9. Demethylmenaquinol => Menaquinol. Demethylmenaquinol + S-Adenosyl-L-methionine <=> Menaquinol + S-Adenosyl-L-homocysteine (R09736, EC 2.1.1.163). Catalysed by demethylmenaquinone methyltransferase / 2-methoxy-6-polyprenyl-1,4-benzoquinol methylase: ECSE_4121.

Ubiquinone biosynthesis, prokaryotes, chorismate (+ polyprenyl-PP) => ubiquinol (module M00117, complete in this genome):
1. Chorismate <=> 4-Hydroxybenzoate. 4-Hydroxybenzoate + Pyruvate <=> Chorismate (R01302, EC 4.1.3.40). Catalysed by chorismate lyase: ECSE_4331.
2. 4-Hydroxybenzoate + all-trans-Polyprenyl diphosphate => 4-Hydroxy-3-polyprenylbenzoate. all-trans-Polyprenyl diphosphate + 4-Hydroxybenzoate <=> 4-Hydroxy-3-polyprenylbenzoate + Diphosphate (R05000, EC 2.5.1.39). Catalysed by 4-hydroxybenzoate polyprenyltransferase: ECSE_4332.
3. 4-Hydroxy-3-polyprenylbenzoate => 2-Polyprenylphenol. 2-Polyprenylphenol + CO2 <=> 4-Hydroxy-3-polyprenylbenzoate (R04985, EC 4.1.1.98). Catalysed by 4-hydroxy-3-polyprenylbenzoate decarboxylase: ECSE_4129; flavin prenyltransferase: ECSE_2620, ECSE_2991.
4. 2-Polyprenylphenol => 2-Polyprenyl-6-hydroxyphenol. 2-Polyprenylphenol + NADPH + H+ + Oxygen <=> 2-Polyprenyl-6-hydroxyphenol + NADP+ + H2O (R08768, EC 1.14.13.240). Catalysed by 2-polyprenylphenol 6-hydroxylase: ECSE_3169.
5. 2-Polyprenyl-6-hydroxyphenol => 2-Polyprenyl-6-methoxyphenol. 2-Polyprenyl-6-hydroxyphenol + S-Adenosyl-L-methionine <=> 2-Polyprenyl-6-methoxyphenol + S-Adenosyl-L-homocysteine (R08769, EC 2.1.1.222). Catalysed by 2-polyprenyl-6-hydroxyphenyl methylase / 3-demethylubiquinone-9 3-methyltransferase: ECSE_2493.
6. 2-Polyprenyl-6-methoxyphenol => 2-Methoxy-6-all-trans-polyprenyl-1,4-benzoquinol. 2-Polyprenyl-6-methoxyphenol + Oxygen <=> 2-Methoxy-6-all-trans-polyprenyl-1,4-benzoquinol + H2O (R12658, EC 1.14.13.-). Catalysed by 2-octaprenyl-6-methoxyphenol hydroxylase: ECSE_3170.
7. 2-Methoxy-6-all-trans-polyprenyl-1,4-benzoquinol => 5-Methoxy-2-methyl-3-(all-trans-polyprenyl)benzene-1,4-diol. S-Adenosyl-L-methionine + 2-Methoxy-6-all-trans-polyprenyl-1,4-benzoquinol <=> S-Adenosyl-L-homocysteine + 5-Methoxy-2-methyl-3-(all-trans-polyprenyl)benzene-1,4-diol (R09737, EC 2.1.1.201). Catalysed by demethylmenaquinone methyltransferase / 2-methoxy-6-polyprenyl-1,4-benzoquinol methylase: ECSE_4121.
8. 5-Methoxy-2-methyl-3-(all-trans-polyprenyl)benzene-1,4-diol => 3-Demethylubiquinol. 5-Methoxy-2-methyl-3-(all-trans-polyprenyl)benzene-1,4-diol + Reduced acceptor + Oxygen <=> 3-Demethylubiquinol + Acceptor + H2O (R12067, EC 1.14.99.60). Catalysed by 3-demethoxyubiquinol 3-hydroxylase: ECSE_0733.
9. 3-Demethylubiquinol => Ubiquinol. S-Adenosyl-L-methionine + 3-Demethylubiquinol <=> S-Adenosyl-L-homocysteine + Ubiquinol (R12657, EC 2.1.1.64). Catalysed by 2-polyprenyl-6-hydroxyphenyl methylase / 3-demethylubiquinone-9 3-methyltransferase: ECSE_2493.

Further reactions:
* Phylloquinone => Phylloquinol. Phylloquinone + NADH + H+ <=> Phylloquinol + NAD+ (R03816, EC 1.6.5.2). Catalysed by NAD(P)H dehydrogenase (quinone): ECSE_1066; NAD(P)H dehydrogenase (quinone): ECSE_4517.
* Links 2-Polyprenyl-3-methyl-6-methoxy-1,4-benzoquinone and 2-Polyprenyl-3-methyl-5-hydroxy-6-methoxy-1,4-benzoquinone. 2-Polyprenyl-3-methyl-6-methoxy-1,4-benzoquinone + Reduced acceptor + Oxygen <=> 2-Polyprenyl-3-methyl-5-hydroxy-6-methoxy-1,4-benzoquinone + Acceptor + H2O (R08775, EC 1.14.13.-). Catalysed by 3-demethoxyubiquinol 3-hydroxylase: ECSE_0733.
* Menaquinone => Menaquinol. Menaquinone + H+ + NADH <=> Menaquinol + NAD+ (R02964, EC 1.6.5.2). Catalysed by NAD(P)H dehydrogenase (quinone): ECSE_1066; NAD(P)H dehydrogenase (quinone): ECSE_4517.
* 2-Polyprenyl-6-methoxyphenol + Oxygen <=> 2-Polyprenyl-6-methoxy-1,4-benzoquinone + H2O (R08773, EC 1.14.13.-). Catalysed by 2-octaprenyl-6-methoxyphenol hydroxylase: ECSE_3170.
* 2-Polyprenyl-6-methoxy-1,4-benzoquinone + S-Adenosyl-L-methionine <=> 2-Polyprenyl-3-methyl-6-methoxy-1,4-benzoquinone + S-Adenosyl-L-homocysteine (R08774). Catalysed by demethylmenaquinone methyltransferase / 2-methoxy-6-polyprenyl-1,4-benzoquinol methylase: ECSE_4121.

Compounds on the reference map, across all species:
L-Tyrosine; 4-Hydroxybenzoate; p-Coumaroyl-CoA; Chorismate; Geranyl diphosphate; Geranylgeranyl diphosphate; Ubiquinol; trans-Cinnamate; Homogentisate; 4-Coumarate; Menaquinone; Isochorismate; 3-(4-Hydroxyphenyl)pyruvate; Phylloquinone; alpha-Tocopherol; gamma-Tocopherol; 2-Succinylbenzoate; 4-Hydroxybenzoyl-CoA; 2-Succinylbenzoyl-CoA; Phylloquinol; 1,4-Dihydroxy-2-naphthoate; (R)-3-(4-Hydroxyphenyl)lactate; 4-(beta-D-Glucosyloxy)benzoate; all-trans-Nonaprenyl diphosphate; Phytyl diphosphate; 2-Polyprenylphenol; (1R,6R)-6-Hydroxy-2-succinylcyclohexa-2,4-diene-1-carboxylate; Menaquinol; all-trans-Polyprenyl diphosphate; 4-Hydroxy-3-polyprenylbenzoate; Vitamin K1 epoxide; Spirodilactone; Geranylhydroquinone; 2-Phytyl-1,4-naphthoquinone; delta-Tocopherol; beta-Tocopherol; alpha-Tocotrienol; beta-Tocotrienol; gamma-Tocotrienol; delta-Tocotrienol; 1,4-Dihydroxy-2-naphthoyl-CoA; 2-Methyl-6-phytylquinol; 2,3-Dimethyl-5-phytylquinol; 2-Succinyl-5-enolpyruvyl-6-hydroxy-3-cyclohexene-1-carboxylate; Plastoquinol-9; Futalosine; Dehypoxanthine futalosine; Cyclic dehypoxanthine futalosine; 1,4-Dihydroxy-6-naphthoate; Shikonin; 2-Polyprenyl-6-hydroxyphenol; 2-Polyprenyl-6-methoxyphenol; 3,4-Dihydroxy-5-polyprenylbenzoate; 3-Methoxy-4-hydroxy-5-polyprenylbenzoate; 2-Methyl-6-solanyl-1,4-benzoquinol; Geranyl-hydroxybenzoate; 3''-Hydroxy-geranylhydroquinone; Deoxyshikonin; Dihydroechinofuran; Dihydroshikonofuran; Demethylmenaquinol; 2-Methoxy-6-all-trans-polyprenyl-1,4-benzoquinol; 5-Methoxy-2-methyl-3-(all-trans-polyprenyl)benzene-1,4-diol; 2,3-Epoxymenaquinone; 6-Geranylgeranyl-2-methylbenzene-1,4-diol; 6-Geranylgeranyl-2,3-dimethylbenzene-1,4-diol; 3-[(1-Carboxyvinyl)oxy]benzoate; 6-Amino-6-deoxyfutalosine; Demethylphylloquinol; 3-Demethylubiquinol; 2-Carboxy-1,4-naphthoquinone

Modules complete in this genome:
* Menaquinone biosynthesis, chorismate (+ polyprenyl-PP) => menaquinol (M00116)
* Ubiquinone biosynthesis, prokaryotes, chorismate (+ polyprenyl-PP) => ubiquinol (M00117)
* Ubiquinone biosynthesis, O2-independent, prokaryotes, chorismate (+ polyprenyl-PP) => ubiquinol (M00989)

Related pathways:
* Oxidative phosphorylation; Phenylalanine, tyrosine and tryptophan biosynthesis; Terpenoid backbone biosynthesis
